Butanoate metabolism in an organism or community that the file does not name
Subsystem of SRR9274708.asm1 (Gibbons-Lab/2021_microbiome_course_data), a genome-scale metabolic model of an organism or community that the file does not name. It holds 13 reactions and 8 genes.
The model file names no subsystems; reactions are grouped by the subsystem or pathway that their identifiers have in BiGG, VMH, KEGG or MetaCyc, so a group may be only a fragment of its pathway.

- Butanol + NADP+ -> Butanal + H+ + NADPH in the cytosol. Alcohol dehydrogenase (butanol) NADP depnedent (EC 1.1.1.-, 1.1.1.1, 1.1.1.188, 1.1.1.2, 1.1.1.21), encoded by k141_39_24. KEGG R03545; MetaNetX MNXR95729.
- Butanal + H+ + NADH <-> 1-Butanol + NAD+ in the cytosol. Butanol synthase (EC 1.1.1.-), encoded by k141_39_24. Rhea 33199, 33200; KEGG R03544; MetaNetX MNXR95728.
- Butanal + H+ + NADPH -> 1-Butanol + NADP+ in the cytosol. Butanol synthase (NADPH) (EC 1.1.1.-, 1.1.1.1, 1.1.1.188, 1.1.1.2, 1.1.1.21), encoded by k141_39_24 or k141_41_50. KEGG R03545; MetaNetX MNXR95729.
- (R)-3-Hydroxybutanoate + NAD+ <-> Acetoacetate + H+ + NADH in the cytosol. 3-HYDROXYBUTYRATE-DEHYDROGENASE-RXN (EC 1.1.1.30), encoded by k141_17_56. Rhea 20521, 20522; KEGG R01361; MetaNetX MNXR96232.
- Butanoyl-CoA + H+ + NADPH -> Butanal + CoA + NADP+ in the cytosol. BNOCA, encoded by k141_39_24.
- Butanoyl-CoA + H+ + NADH -> Butanal + CoA + NAD+ in the cytosol. Butyryl-coA reductase (NADH) (EC 1.2.1.10, 1.2.1.57, 1.2.1.87), encoded by k141_39_24. Rhea 22968, 22969; KEGG R01172; MetaNetX MNXR96320.
- R R 2 3 Butanediol + NAD+ <-> R Acetoin + H+ + NADH in the cytosol. R R  butanediol dehydrogenase (EC 1.1.1.4), encoded by k141_17_194. MetaNetX MNXR96327.
- ATP + Butyrate (n-C4:0) <-> ADP + Butanoyl phosphate in the cytosol. Butyrate kinase (EC 2.7.2.7), no gene assigned. MetaNetX MNXR96349.
- Butanoyl-CoA + Phosphate <-> Butanoyl phosphate + CoA in the cytosol. Phosphate butyryltransferase (EC 2.3.1.19), encoded by k141_8_13. Rhea 20892, 20893; KEGG R01174; MetaNetX MNXR102390.
- Acetoacetyl-CoA + H+ + NADPH <-> (S)-3-Hydroxybutanoyl-CoA + NADP+ in the cytosol. 3-Hydroxybutanoyl-CoA:NADP+ oxidoreductase (EC 1.1.1.157, 1.1.1.35), encoded by k141_23_24. Rhea 16197, 16198; KEGG R01976; MetaNetX MNXR100565.
- CO2 + H2O <-> H+ + Bicarbonate in the cytosol. HCO3 equilibration reaction (EC 4.2.1.1), encoded by k141_59_68 (can also be spontaneous). Rhea 10748, 10749; KEGG R00132, R10092; MetaNetX MNXR100482.
- Hydroxymethylglutaryl CoA -> Acetoacetate + Acetyl-CoA in the cytosol. HMGL_2, encoded by k141_23_24.
- Acetaldehyde + Acetyl-CoA + H+ + NADH <-> S-acetoin + CoA + NAD+ in the cytosol. AAAN, encoded by k141_58_102.